One subsystem of Mergem of draft translated to metanetx (mergem v1.1.0) (natJimenez/eukaryo_methods), a genome-scale metabolic model of an organism or community that the file does not name: 3 reactions and 4 genes.
The model file names no subsystems; reactions are grouped by the subsystem or pathway that their identifiers have in BiGG, VMH, KEGG or MetaCyc, so a group may be only a fragment of its pathway.

- L-homocysteine + glycine betaine → L-methionine + N,N-dimethylglycine in the cytosol. betaine--homocysteine S-methyltransferase, encoded by gp_EGW__ZERO____FOUR____TWO____ONE____SEVEN______FOUR____SIX______ONE__.
- L-serine + a tetrahydrofolate ⇌ glycine + a 5,10-methylenetetrahydrofolate + H2O in the cytosol. 5,10-methylenetetrahydrofolate:glycine hydroxymethyltransferase, encoded by gp_EGW__ZERO____ONE____TWO____SEVEN____NINE______FOUR____SIX______ONE__ or gp_EGW__ZERO____TWO____TWO____SIX____SEVEN______FOUR____SIX______ONE__.
- oxygen + H2O + sarcosine → glycine + formaldehyde + hydrogen peroxide in the cytosol. sarcosine oxidase, encoded by gp_EGW__ONE____FOUR____NINE____EIGHT____FIVE______FOUR____SIX______ONE__.

Subsystem: glycine betaine degradation I